One subsystem of 76857.9 (emmamglass/Bacterial_Pathogens_GENRE_Database), a genome-scale metabolic model of Fusobacterium polymorphum: 6 reactions and 7 genes.
The model file names no subsystems; reactions are grouped by the subsystem or pathway that their identifiers have in BiGG, VMH, KEGG or MetaCyc, so a group may be only a fragment of its pathway.
Gene identifiers with a prefix, such as fnc:HMPREF0946_00142, appear to be sequence matches in KEGG and can belong to other species.

- L-Glutamate + Formamide -> N-Formimino-L-glutamate + H2O in the cytosol. N-Formimino-L-glutamate formiminohydrolase (EC 3.5.3.8), encoded by fnc:HMPREF0946_00142.
- 5-Formiminotetrahydrofolate + L-Glutamate <-> Tetrahydrofolate + N-Formimino-L-glutamate in the cytosol. 5-Formiminotetrahydrofolate:L-glutamate N-formiminotransferase (EC 2.1.2.5), encoded by fpei:C4N17_03035 or acf:AciM339_1462.
- L-Histidine -> Urocanate + NH3 in the cytosol. L-Histidine Ammonia-Lyase (Urocanate-Forming) (EC 4.3.1.3), encoded by fhw:RN87_07215.
- 4-Imidazolone-5-propanoate <-> H2O + Urocanate in the cytosol. 4,5-Dihydro-4-oxo-5-imidazolepropanoate hydro-lyase (EC 4.2.1.49), encoded by fpd:CTM68_02080.
- Imidazole acetaldehyde + H2O + NAD <-> 4-Imidazoleacetate + NADH + 2 H+ in the cytosol. Imidazole acetaldehyde:NAD+ oxidoreductase (EC 1.2.1.3), encoded by fhw:RN87_05310.
- H2O + 4-Imidazolone-5-propanoate -> N-Formimino-L-glutamate in the cytosol. 4-imidazolone-5-propanoate amidohydrolase (EC 3.5.2.7), encoded by fpei:C4N17_03030.

Genes: fnc:HMPREF0946_00142, fpei:C4N17_03035, acf:AciM339_1462, fhw:RN87_07215, fhw:RN87_05310, fpd:CTM68_02080, fpei:C4N17_03030

Subsystem: Histidine metabolism